Lactobacillus helveticus strain M92 (Tjmoutinho/Lactobacillus): Peptidoglycan biosynthesis
Organism: Lactobacillus helveticus
7 reactions and 4 genes.
The model file names no subsystems; reactions are grouped by the subsystem or pathway that their identifiers have in BiGG, VMH, KEGG or MetaCyc, so a group may be only a fragment of its pathway.

1. UDP-N-acetylmuramoyl-L-alanyl-D-glutamate:L-lysine gamma-ligase (ADP-forming) (rxn02009_c), EC 6.3.2.7
   ATP + L-Lysine + UDP-N-acetylmuramoyl-L-alanyl-D-glutamate <=> ADP + Phosphate + H+ + UDP-N-acetylmuramoyl-L-alanyl-D-glutamyl-L-lysine  (cytosol)
   Genes: 1587_._159_._peg_._540

2. Undecaprenyl-diphosphate phosphohydrolase (rxn03901_c), EC 3.6.1.27
   H2O + Bactoprenyl diphosphate => Phosphate + 2 H+ + Undecaprenylphosphate  (cytosol)

3. UDPMurAc(oyl-L-Ala-D-gamma-Glu-L-Lys-D-Ala-D-Ala):undecaprenyl-phosphate phospho-N-acetylmuramoyl-pentapeptide-transferase (rxn03903_c), EC 2.7.8.13
   Undecaprenylphosphate + UDPMurAc(oyl-L-Ala-D-gamma-Glu-L-Lys-D-Ala-D-Ala) <=> UMP + MurAc(oyl-L-Ala-D-gamma-Glu-L-Lys-D-Ala-D-Ala)-diphospho- undecaprenol  (cytosol)
   Genes: 1587_._159_._peg_._609

4. UDP-N-acetylmuramoyl-L-alanyl-gamma-D-glutamyl-meso-2,6-diaminopimeloyl-D-alanyl-D-alanine:undecaprenyl-phosphate phospho-N-acetylmuramoyl-pentapeptide-transferase (rxn03904_c), EC 2.7.8.13
   Undecaprenylphosphate + UDP-N-acetylmuramoyl-L-alanyl-D-glutamyl-6-carboxy-L-lysyl-D-alanyl- D-alanine <=> UMP + Undecaprenyl-diphospho-N-acetylmuramoyl-L-alanyl-D-glutamyl-meso-2-6-diaminopimeloyl-D-alanyl-D-alanine  (cytosol)
   Genes: 1587_._159_._peg_._609

5. UDP-N-acetyl-D-glucosamine:undecaprenyl-diphospho-N-acetylmuramoyl-L-alanyl-gamma-D-glutamyl-meso-2,6-diaminopimeloyl-D-alanyl-D-alanine 4-beta-N-acetylglucosaminlytransferase (rxn03408_c), EC 2.4.1.227
   UDP-N-acetylglucosamine + Undecaprenyl-diphospho-N-acetylmuramoyl-L-alanyl-D-glutamyl-meso-2-6-diaminopimeloyl-D-alanyl-D-alanine <=> UDP + Undecaprenyl-diphospho-N-acetylmuramoyl--N-acetylglucosamine-L-ala-D-glu-meso-2-6-diaminopimeloyl-D-ala-D-ala  (cytosol)
   Genes: 1587_._159_._peg_._611

6. UDP-N-acetyl-D-glucosamine:N-acetyl-alpha-D-muramyl(oyl-L-Ala-gamma-D-Glu-L-Lys-D-Ala-D-Ala)-diphosphoundecaprenol 4-beta-N-acetylglucosaminlytransferase (rxn03933_c), EC 2.4.1.227
   UDP-N-acetylglucosamine + MurAc(oyl-L-Ala-D-gamma-Glu-L-Lys-D-Ala-D-Ala)-diphospho- undecaprenol <=> UDP + Undecaprenyl-diphospho-N-acetylmuramoyl-(N-acetylglucosamine)-L-alanyl-gamma-D-glutamyl-L-lysyl-D-alanyl-D-alanine  (cytosol)
   Genes: 1587_._159_._peg_._611

7. Undecaprenyl-diphospho-N-acetylmuramoyl-(N-acetylglucosamine)-L-alanyl-gamma-D-glutamyl-L-lysyl-D-alanyl-D-alanine:ammonia ligase (ADP-forming) (rxn03407_c), EC 6.3.5.-
   ATP + NH3 + Undecaprenyl-diphospho-N-acetylmuramoyl-(N-acetylglucosamine)-L-alanyl-gamma-D-glutamyl-L-lysyl-D-alanyl-D-alanine => ADP + Phosphate + H+ + Undecaprenyl-diphospho-N-acetylmuramoyl-(N-acetylglucosamine)-L-alanyl-D-isoglutaminyl-L-lysyl-D-alanyl-D-alanine  (cytosol)
   Genes: 1587_._159_._peg_._733